SRR9206076.asm1 (Gibbons-Lab/2021_microbiome_course_data): Iron uptake and metabolism
Organism: an organism or community that the file does not name
8 reactions and 4 genes.
The model file names no subsystems; reactions are grouped by the subsystem or pathway that their identifiers have in BiGG, VMH, KEGG or MetaCyc, so a group may be only a fragment of its pathway.

reaction | equation | compartment | EC | gene rule | PMID
Carboxymycobactin secretion  to periplasm | Carboxymycobactin T (R=8 carbon, final carbon is carboxyl group) [cytosol] + H+ [periplasm] → Carboxymycobactin T (R=8 carbon, final carbon is carboxyl group) [periplasm] + H+ [cytosol] | several | - | - | -
Carboxymycobactin secretion  to extracellular | Carboxymycobactin T (R=8 carbon, final carbon is carboxyl group) [periplasm] + H+ [periplasm] → Carboxymycobactin T (R=8 carbon, final carbon is carboxyl group) [extracellular space] + H+ [cytosol] | several | - | - | -
Iron transport from ferric dicitrate via ABC system  periplasm | ATP [cytosol] + Fe(III)dicitrate [periplasm] + H2O [cytosol] → ADP [cytosol] + Fe(III)dicitrate [cytosol] + H+ [cytosol] + Phosphate [cytosol] | several | - | k141_374_32 and k141_434_8 | -
Ferric dicitrate chelation | 2 Citrate + Iron (Fe3+) ⇌ Fe(III)dicitrate | cytosol | - | none (spontaneous) | -
Ferrypioverdine  Pputida specific  Ton dependent transport | Ferrypyoverdine P putida KT2440 specific [extracellular space] + H+ [periplasm] → Ferrypyoverdine P putida KT2440 specific [periplasm] + H+ [cytosol] | several | - | - | -
Ferrypyoverdine  dissociation reduction  Pputida specific | 2 Ferrypyoverdine P putida KT2440 specific + Reduced pyrroloquinoline-quinone ⇌ 2 Fe2+ + 2 H+ + Pyrroloquinoline-quinone + 2 Pyoverdine P putida specific | periplasm | - | - | -
Pyoverdine export system | ATP [cytosol] + H2O [cytosol] + Pyoverdine P putida specific [periplasm] → ADP [cytosol] + H+ [cytosol] + Phosphate [cytosol] + Pyoverdine P putida specific [extracellular space] | several | - | k141_134_123 and k141_392_47 | -
Ferripyoverdine complex formation  P putida KT2440 specific | Iron (Fe3+) + Pyoverdine P putida specific ⇌ Ferrypyoverdine P putida KT2440 specific | extracellular space | - | none (spontaneous) | -

Genes: k141_374_32, k141_434_8, k141_134_123, k141_392_47